# Nucleotide metabolism - Comamonas odontotermitis
KEGG pathway codo01232
Organism: Comamonas odontotermitis (Prokaryotes > Bacteria > Betaproteobacteria > Comamonas)
Genes are placed on KEGG's reference pathway by orthology. The organism may not use every step.
Class: Pathway map

## Deoxyribonucleotide biosynthesis, ADP/GDP/CDP/UDP => dATP/dGTP/dCTP/dUTP (module M00053, complete in this genome)
1) ADP => dADP. dADP + Thioredoxin disulfide + H2O <=> Thioredoxin + ADP (R02017, EC 1.17.4.1). Catalysed by ribonucleoside-diphosphate reductase alpha chain: LAD35_03315, LAD35_19040; ribonucleoside-diphosphate reductase beta chain: LAD35_03310.
2) dADP <=> dATP. ATP + dADP <=> ADP + dATP (R01137, EC 2.7.4.6). Catalysed by nucleoside-diphosphate kinase: ndk (LAD35_12690).
3) New starting compound: GDP => dGDP. dGDP + Thioredoxin disulfide + H2O <=> GDP + Thioredoxin (R02019, EC 1.17.4.1). Catalysed by ribonucleoside-diphosphate reductase alpha chain: LAD35_03315, LAD35_19040; ribonucleoside-diphosphate reductase beta chain: LAD35_03310.
4) dGDP <=> dGTP. ATP + dGDP <=> ADP + dGTP (R01857, EC 2.7.4.6). Catalysed by nucleoside-diphosphate kinase: ndk.
5) New starting compound: CDP => dCDP. dCDP + Thioredoxin disulfide + H2O <=> Thioredoxin + CDP (R02024, EC 1.17.4.1). Catalysed by ribonucleoside-diphosphate reductase alpha chain: LAD35_03315, LAD35_19040; ribonucleoside-diphosphate reductase beta chain: LAD35_03310.
6) dCDP <=> dCTP. ATP + dCDP <=> ADP + dCTP (R02326, EC 2.7.4.6). Catalysed by nucleoside-diphosphate kinase: ndk.
7) New starting compound: UDP <=> dUDP. dUDP + Thioredoxin disulfide + H2O <=> Thioredoxin + UDP (R02018, EC 1.17.4.1). Catalysed by ribonucleoside-diphosphate reductase alpha chain: LAD35_03315, LAD35_19040; ribonucleoside-diphosphate reductase beta chain: LAD35_03310.
8) dUDP <=> dUTP. ATP + dUDP <=> ADP + dUTP (R02331, EC 2.7.4.6). Catalysed by nucleoside-diphosphate kinase: ndk.

## Pyrimidine deoxyribonucleotide biosynthesis, UDP => dTTP (module M00938, complete in this genome)
1) UDP <=> dUDP. Reaction R02018 (LAD35_03315, LAD35_19040, LAD35_03310), as in step 7 of module M00053.
2) dUDP <=> dUTP. Reaction R02331 (ndk), as in step 8 of module M00053.
3) dUTP => dUMP. dUTP + H2O <=> dUMP + Diphosphate (R02100, EC 3.6.1.23). Catalysed by dUTP diphosphatase: dut (LAD35_13940).
4) dUMP => dTMP. dUMP + 5,10-Methylenetetrahydrofolate <=> Dihydrofolate + dTMP (R02101, EC 2.1.1.45). Catalysed by thymidylate synthase: LAD35_14290.
5) dTMP => dTDP. ATP + dTMP <=> ADP + dTDP (R02094, EC 2.7.4.9). Catalysed by dTMP kinase: tmk (LAD35_11480).
6) dTDP <=> dTTP. ATP + dTDP <=> ADP + dTTP (R02093, EC 2.7.4.6). Catalysed by nucleoside-diphosphate kinase: ndk.

## Guanine ribonucleotide biosynthesis, IMP => GDP,GTP (module M00050, complete in this genome)
1) IMP => Xanthosine 5'-phosphate. IMP + NAD+ + H2O <=> Xanthosine 5'-phosphate + NADH + H+ (R01130, EC 1.1.1.205). Catalysed by IMP dehydrogenase: guaB (LAD35_12200).
2) Xanthosine 5'-phosphate => GMP. ATP + Xanthosine 5'-phosphate + Ammonia <=> AMP + Diphosphate + GMP (R01230, EC 6.3.5.2). Catalysed by GMP synthase (glutamine-hydrolysing): guaA (LAD35_12185). Alternatively: ATP + Xanthosine 5'-phosphate + L-Glutamine + H2O <=> AMP + Diphosphate + GMP + L-Glutamate (R01231, EC 6.3.5.2). Catalysed by GMP synthase (glutamine-hydrolysing): guaA.
3) GMP <=> GDP. ATP + GMP <=> ADP + GDP (R00332, EC 2.7.4.8). Catalysed by guanylate kinase: gmk (LAD35_05020).
4) GDP <=> GTP. ATP + GDP <=> ADP + GTP (R00330, EC 2.7.4.6). Catalysed by nucleoside-diphosphate kinase: ndk.

## Pyrimidine ribonucleotide biosynthesis, UMP => UDP/UTP,CDP/CTP (module M00052, complete in this genome)
1) UMP <=> UDP. ATP + UMP <=> ADP + UDP (R00158, EC 2.7.4.22). Catalysed by uridylate kinase: pyrH (LAD35_14150).
2) UDP <=> UTP. ATP + UDP <=> ADP + UTP (R00156, EC 2.7.4.6). Catalysed by nucleoside-diphosphate kinase: ndk.
3) UTP => CTP. ATP + UTP + Ammonia <=> ADP + Orthophosphate + CTP (R00571, EC 6.3.4.2). Catalysed by CTP synthase: LAD35_08680. Alternatively: ATP + UTP + L-Glutamine + H2O <=> ADP + Orthophosphate + CTP + L-Glutamate (R00573, EC 6.3.4.2). Catalysed by CTP synthase: LAD35_08680.
4) CTP <=> CDP. ATP + CDP <=> ADP + CTP (R00570, EC 2.7.4.6). Catalysed by nucleoside-diphosphate kinase: ndk.

## Adenine ribonucleotide degradation, AMP => Urate (module M00958, complete in this genome)
1) AMP => IMP. Reaction R00181. No gene is listed for this step.
2) IMP => Inosine. IMP + H2O <=> Inosine + Orthophosphate (R01126, EC 3.1.3.5). Catalysed by 5'-nucleotidase: LAD35_18095; 5'/3'-nucleotidase: surE (LAD35_12720); 5'-nucleotidase / UDP-sugar diphosphatase: LAD35_17825.
3) From the substrate of step 1: AMP => Adenosine. AMP + H2O <=> Adenosine + Orthophosphate (R00183, EC 3.1.3.5). Catalysed by 5'-nucleotidase: LAD35_18095; 5'/3'-nucleotidase: surE; 5'-nucleotidase / UDP-sugar diphosphatase: LAD35_17825.
4) Adenosine => Inosine. Adenosine + H2O <=> Inosine + Ammonia (R01560, EC 3.5.4.4). Catalysed by purine-nucleoside/S-methyl-5'-thioadenosine phosphorylase / adenosine deaminase: LAD35_09180.
5) Inosine <=> Hypoxanthine. Inosine + Orthophosphate <=> Hypoxanthine + alpha-D-Ribose 1-phosphate (R01863, EC 2.4.2.1). Catalysed by purine-nucleoside/S-methyl-5'-thioadenosine phosphorylase / adenosine deaminase: LAD35_09180; purine/pyrimidine-nucleoside phosphorylase: LAD35_08400.
6) Hypoxanthine => Xanthine. Hypoxanthine + NAD+ + H2O <=> Xanthine + NADH + H+ (R01768, EC 1.17.1.4). Catalysed by xanthine dehydrogenase small subunit: xdhA (LAD35_16280); xanthine dehydrogenase large subunit: xdhB (LAD35_16275).
7) Xanthine => Urate. Xanthine + NAD+ + H2O <=> Urate + NADH + H+ (R02103, EC 1.17.1.4). Catalysed by xanthine dehydrogenase small subunit: xdhA; xanthine dehydrogenase large subunit: xdhB.

## Adenine ribonucleotide biosynthesis, IMP => ADP,ATP (module M00049, complete in this genome)
1) IMP => N6-(1,2-Dicarboxyethyl)-AMP. GTP + IMP + L-Aspartate <=> GDP + Orthophosphate + N6-(1,2-Dicarboxyethyl)-AMP (R01135, EC 6.3.4.4). Catalysed by adenylosuccinate synthase: LAD35_12620.
2) N6-(1,2-Dicarboxyethyl)-AMP => AMP. N6-(1,2-Dicarboxyethyl)-AMP <=> Fumarate + AMP (R01083, EC 4.3.2.2). Catalysed by adenylosuccinate lyase: purB (LAD35_19560).
3) AMP <=> ADP. ATP + AMP <=> 2 ADP (R00127, EC 2.7.4.3). Catalysed by adenylate kinase: adk (LAD35_13485).
4) ADP <=> ATP. ATP + NDP <=> ADP + Nucleoside triphosphate (R00331, EC 2.7.4.6). Catalysed by nucleoside-diphosphate kinase: ndk.

## Guanine ribonucleotide degradation, GMP => Urate (module M00959, complete in this genome)
1) GMP => Guanosine. GMP + H2O <=> Guanosine + Orthophosphate (R01227, EC 3.1.3.5). Catalysed by 5'-nucleotidase: LAD35_18095; 5'/3'-nucleotidase: surE; 5'-nucleotidase / UDP-sugar diphosphatase: LAD35_17825.
2) Guanosine <=> Guanine. Guanosine + Orthophosphate <=> Guanine + alpha-D-Ribose 1-phosphate (R02147, EC 2.4.2.1). Catalysed by purine-nucleoside/S-methyl-5'-thioadenosine phosphorylase / adenosine deaminase: LAD35_09180; purine/pyrimidine-nucleoside phosphorylase: LAD35_08400.
3) Guanine => Xanthine. Guanine + H2O <=> Xanthine + Ammonia (R01676, EC 3.5.4.3). Catalysed by guanine deaminase: LAD35_03490, guaD (LAD35_05355).
4) Xanthine => Urate. Reaction R02103 (xdhA, xdhB), as in step 7 of module M00958.

## Further reactions
* AMP => Adenine. AMP + H2O <=> Adenine + D-Ribose 5-phosphate (R00182, EC 3.2.2.4). Catalysed by AMP nucleosidase: LAD35_20570.
* Adenine <=> AMP. AMP + Diphosphate <=> Adenine + 5-Phospho-alpha-D-ribose 1-diphosphate (R00190, EC 2.4.2.7). Catalysed by adenine phosphoribosyltransferase: LAD35_20220.
* Adenine => Hypoxanthine. Adenine + H2O <=> Hypoxanthine + Ammonia (R01244, EC 3.5.4.2). Catalysed by adenine deaminase: LAD35_05325.
* GMP => IMP. IMP + Ammonia + NADP+ <=> GMP + NADPH + H+ (R01134, EC 1.7.1.7). Catalysed by GMP reductase: LAD35_16360.
* dGTP => Deoxyguanosine. dGTP + H2O <=> Deoxyguanosine + Triphosphate (R01856, EC 3.1.5.1). Catalysed by dGTPase: LAD35_17530.
* dGMP => Deoxyguanosine. dGMP + H2O <=> Deoxyguanosine + Orthophosphate (R01968, EC 3.1.3.5). Catalysed by 5'-nucleotidase: LAD35_18095; 5'/3'-nucleotidase: surE; 5'-nucleotidase / UDP-sugar diphosphatase: LAD35_17825.
* dGMP <=> dGDP. ATP + dGMP <=> ADP + dGDP (R02090, EC 2.7.4.8). Catalysed by guanylate kinase: gmk.
* Cytosine => Uracil. Cytosine + H2O <=> Uracil + Ammonia (R00974, EC 3.5.4.1). Catalysed by cytosine/creatinine deaminase: LAD35_08865.
* Uracil => UMP. UMP + Diphosphate <=> Uracil + 5-Phospho-alpha-D-ribose 1-diphosphate (R00966, EC 2.4.2.9). Catalysed by uracil phosphoribosyltransferase: upp (LAD35_10575).
* UMP => Uridine. UMP + H2O <=> Uridine + Orthophosphate (R00963, EC 3.1.3.5). Catalysed by 5'-nucleotidase: LAD35_18095; 5'/3'-nucleotidase: surE; 5'-nucleotidase / UDP-sugar diphosphatase: LAD35_17825.
* Uridine <=> Uracil. Uridine + Orthophosphate <=> Uracil + alpha-D-Ribose 1-phosphate (R01876, EC 2.4.2.2). Catalysed by purine/pyrimidine-nucleoside phosphorylase: LAD35_08400.
* CMP => Cytidine. CMP + H2O <=> Cytidine + Orthophosphate (R00511, EC 3.1.3.5). Catalysed by 5'-nucleotidase: LAD35_18095; 5'/3'-nucleotidase: surE; 5'-nucleotidase / UDP-sugar diphosphatase: LAD35_17825.
* Cytidine <=> Cytosine. Cytidine + Orthophosphate <=> Cytosine + alpha-D-Ribose 1-phosphate (R02296, EC 2.4.2.2). Catalysed by purine/pyrimidine-nucleoside phosphorylase: LAD35_08400.
* dUMP => dUDP. ATP + dUMP <=> ADP + dUDP (R02098, EC 2.7.4.9). Catalysed by dTMP kinase: tmk.
* dUMP => Deoxyuridine. dUMP + H2O <=> Deoxyuridine + Orthophosphate (R02102, EC 3.1.3.5). Catalysed by 5'-nucleotidase: LAD35_18095; 5'/3'-nucleotidase: surE; 5'-nucleotidase / UDP-sugar diphosphatase: LAD35_17825.
* dCMP => Deoxycytidine. dCMP + H2O <=> Deoxycytidine + Orthophosphate (R01664, EC 3.1.3.5). Catalysed by 5'-nucleotidase: LAD35_18095; 5'/3'-nucleotidase: surE; 5'-nucleotidase / UDP-sugar diphosphatase: LAD35_17825.
* dCTP => dUTP. dCTP + H2O <=> dUTP + Ammonia (R02325, EC 3.5.4.13). Catalysed by dCTP deaminase: dcd (LAD35_05360).
* dTMP => Thymidine. dTMP + H2O <=> Thymidine + Orthophosphate (R01569, EC 3.1.3.5). Catalysed by 5'-nucleotidase: LAD35_18095; 5'/3'-nucleotidase: surE; 5'-nucleotidase / UDP-sugar diphosphatase: LAD35_17825.
* Thymidine <=> Thymine. Thymidine + Orthophosphate <=> Thymine + 2-Deoxy-D-ribose 1-phosphate (R01570, EC 2.4.2.2). Catalysed by purine/pyrimidine-nucleoside phosphorylase: LAD35_08400.
* dTTP => dTMP. dTTP + H2O <=> dTMP + Diphosphate (R11323, EC 3.6.1.-). Catalysed by nucleoside triphosphate pyrophosphatase: LAD35_10505.
* Adenosine <=> AMP. ATP + Adenosine <=> ADP + AMP (R00185, EC 2.7.1.20). Catalysed by adenosine kinase: LAD35_03300.
* Adenosine <=> Adenine. Adenosine + Orthophosphate <=> Adenine + alpha-D-Ribose 1-phosphate (R01561, EC 2.4.2.1). Catalysed by purine-nucleoside/S-methyl-5'-thioadenosine phosphorylase / adenosine deaminase: LAD35_09180; purine/pyrimidine-nucleoside phosphorylase: LAD35_08400.
* Xanthosine 5'-phosphate => Xanthosine. Xanthosine 5'-phosphate + H2O <=> Xanthosine + Orthophosphate (R02719, EC 3.1.3.5). Catalysed by 5'-nucleotidase: LAD35_18095; 5'/3'-nucleotidase: surE; 5'-nucleotidase / UDP-sugar diphosphatase: LAD35_17825.
* Xanthosine <=> Xanthine. Xanthosine + Orthophosphate <=> Xanthine + alpha-D-Ribose 1-phosphate (R02297, EC 2.4.2.1). Catalysed by purine/pyrimidine-nucleoside phosphorylase: LAD35_08400.
* UTP => UMP. UTP + H2O <=> UMP + Diphosphate (R00662, EC 3.6.1.-). Catalysed by nucleoside triphosphate pyrophosphatase: LAD35_10505; UTP pyrophosphatase: LAD35_15850.
* CTP => CMP. CTP + H2O <=> CMP + Diphosphate (R00515, EC 3.6.1.-). Catalysed by nucleoside triphosphate pyrophosphatase: LAD35_10505.
* XTP => Xanthosine 5'-phosphate. XTP + H2O <=> Xanthosine 5'-phosphate + Diphosphate (R02720, EC 3.6.1.66). Catalysed by XTP/dITP diphosphohydrolase: LAD35_05040.
* dIDP <=> dITP. ATP + dIDP <=> ADP + dITP (R03530, EC 2.7.4.6). Catalysed by nucleoside-diphosphate kinase: ndk.
* dITP => 2'-Deoxyinosine 5'-phosphate. dITP + H2O <=> 2'-Deoxyinosine 5'-phosphate + Diphosphate (R03531, EC 3.6.1.66). Catalysed by XTP/dITP diphosphohydrolase: LAD35_05040.
* 2'-Deoxyinosine 5'-phosphate => Deoxyinosine. 2'-Deoxyinosine 5'-phosphate + H2O <=> Deoxyinosine + Orthophosphate (R12958, EC 3.1.3.5). Catalysed by 5'-nucleotidase: LAD35_18095; 5'/3'-nucleotidase: surE; 5'-nucleotidase / UDP-sugar diphosphatase: LAD35_17825.
* IDP <=> ITP. ATP + IDP <=> ADP + ITP (R00722, EC 2.7.4.6). Catalysed by nucleoside-diphosphate kinase: ndk.
* dAMP <=> dADP. ATP + dAMP <=> ADP + dADP (R01547, EC 2.7.4.3). Catalysed by adenylate kinase: adk.
* dAMP => Deoxyadenosine. dAMP + H2O <=> Deoxyadenosine + Orthophosphate (R02088, EC 3.1.3.5). Catalysed by 5'-nucleotidase: LAD35_18095; 5'/3'-nucleotidase: surE; 5'-nucleotidase / UDP-sugar diphosphatase: LAD35_17825.

## Modules complete in this genome
* Adenine ribonucleotide biosynthesis, IMP => ADP,ATP (M00049)
* Guanine ribonucleotide biosynthesis, IMP => GDP,GTP (M00050)
* Pyrimidine ribonucleotide biosynthesis, UMP => UDP/UTP,CDP/CTP (M00052)
* Deoxyribonucleotide biosynthesis, ADP/GDP/CDP/UDP => dATP/dGTP/dCTP/dUTP (M00053)
* Pyrimidine deoxyribonucleotide biosynthesis, UDP => dTTP (M00938)
* Guanine ribonucleotide degradation, GMP => Urate (M00959)
* Adenine ribonucleotide degradation, AMP => Urate (M00958)
